One subsystem of output (mishakula-group/BioEMMA_article), a genome-scale metabolic model of an organism or community that the file does not name: 3 reactions and 1 gene.

1. rxn03721, EC 3.1.8.1
   H2O + DNTP <=> H+ + PNP + DETP  (cytosol)
   Genes: BJKHBEAE_03120

2. rxn03837, EC 3.1.8.1
   H2O + Paraoxon <=> H+ + PNP + Diethylphosphoric acid  (cytosol)
   Genes: BJKHBEAE_03120

3. rxn11584, EC 3.1.8.1
   H2O + Aryl dialkyl phosphate <=> H+ + Phenol + Dialkyl phosphate  (cytosol)
   Genes: BJKHBEAE_03120

Subsystem: chlorpyrifos degradation